Glycerolipid metabolism in an organism or community that the file does not name
Subsystem of SR_RA (itsamit/BovineGut), a genome-scale metabolic model of an organism or community that the file does not name. It holds 5 reactions and 8 genes.
The model file names no subsystems; reactions are grouped by the subsystem or pathway that their identifiers have in BiGG, VMH, KEGG or MetaCyc, so a group may be only a fragment of its pathway.

1. ATP:glycerol 3-phosphotransferase, EC 2.7.1.30
   ATP + Glycerol <-> ADP + H+ + Glycerol-3-phosphate  (c0sr)
   Genes: fig|6666666.1104745.peg.2674 or fig|6666666.1104745.peg.2679

2. Glycerol:NAD+ oxidoreductase, EC 1.1.1.-, 1.1.1.1, 1.1.1.21
   NAD + Glycerol <-> NADH + H+ + D-Glyceraldehyde  (c0sr)
   Genes: fig|6666666.1104745.peg.243

3. Digalactosyl-diacylglycerol galactohydrolase, EC 3.2.1.22
   DGDG + H2O <-> MGDG + Galactose  (c0sr)
   Genes: fig|6666666.1104745.peg.213

4. ATP:glycerol 3-phosphotransferase, EC 2.7.1.30
   Glycerol + ATP <-> ADP + H+ + Glycerol-3-phosphate  (c0ra)
   Genes: fig|6666666.1104744.peg.2513

5. Glycerol:NAD+ oxidoreductase, EC 1.1.1.-, 1.1.1.1, 1.1.1.21
   NAD + Glycerol <-> NADH + H+ + D-Glyceraldehyde  (c0ra)
   Genes: fig|6666666.1104744.peg.3680 or fig|6666666.1104744.peg.3371 or fig|6666666.1104744.peg.3437

Genes: fig|6666666.1104745.peg.2674, fig|6666666.1104745.peg.2679, fig|6666666.1104745.peg.243, fig|6666666.1104745.peg.213, fig|6666666.1104744.peg.2513, fig|6666666.1104744.peg.3680, fig|6666666.1104744.peg.3371, fig|6666666.1104744.peg.3437